AGORA2 Mycoplasma hominis ATCC 23114: Peptide metabolism
Organism: Mycoplasma hominis ATCC 23114
18 reactions and 4 genes.
Reactions are grouped by the subsystem they have in other AGORA2 strains.

1. Hydrolysis of L-alanyl-L-aspartate, EC 3.4.11.23
   L-alanyl-L-aspartate + H2O <-> L-alanine + L-aspartate  (cytoplasm)
   Genes: g.26459.CDS.299 or g.26459.CDS.358 or g.26459.CDS.83 or g.26459.CDS.203
   MetaNetX MNXR63966

2. Hydrolysis of L-alanyl-L-glutamine, EC 3.4.11.23
   L-alanyl-L-glutamine + H2O <-> L-alanine + L-glutamine  (cytoplasm)
   Genes: g.26459.CDS.299 or g.26459.CDS.358 or g.26459.CDS.83 or g.26459.CDS.203
   MetaNetX MNXR63967

3. Hydrolysis of L-alanyl-L-glutamate, EC 3.4.11.23
   L-alanyl-L-glutamate + H2O <-> L-alanine + L-glutamate  (cytoplasm)
   Genes: g.26459.CDS.299 or g.26459.CDS.358 or g.26459.CDS.83 or g.26459.CDS.203
   MetaNetX MNXR46338

4. Hydrolysis of L-alanylglycine, EC 3.4.11.23
   L-alanylglycine + H2O <-> L-alanine + Glycine  (cytoplasm)
   Genes: g.26459.CDS.299 or g.26459.CDS.358 or g.26459.CDS.83 or g.26459.CDS.203
   MetaNetX MNXR63968

5. Hydrolysis of L-alanyl-L-histidine, EC 3.4.11.23
   L-alanyl-L-histidine + H2O <-> L-alanine + L-histidine  (cytoplasm)
   Genes: g.26459.CDS.299 or g.26459.CDS.358 or g.26459.CDS.83 or g.26459.CDS.203
   MetaNetX MNXR63969

6. Hydrolysis of L-alanyl-L-leucine, EC 3.4.11.23
   L-alanyl-L-leucine + H2O <-> L-alanine + L-leucine  (cytoplasm)
   Genes: g.26459.CDS.299 or g.26459.CDS.358 or g.26459.CDS.83 or g.26459.CDS.203
   MetaNetX MNXR14387

7. Hydrolysis of L-alanyl-L-threonine, EC 3.4.11.23
   L-alanyl-L-threonine + H2O <-> L-alanine + L-threonine  (cytoplasm)
   Genes: g.26459.CDS.299 or g.26459.CDS.358 or g.26459.CDS.83 or g.26459.CDS.203
   MetaNetX MNXR80879

8. Hydrolysis of L-methionyl-L-alanine, EC 3.4.11.23
   H2O + L-methionyl-L-alanine <-> L-alanine + L-methionine  (cytoplasm)
   Genes: g.26459.CDS.299 or g.26459.CDS.358 or g.26459.CDS.83 or g.26459.CDS.203
   MetaNetX MNXR80876

9. Hydrolysis of Glycyl-L-methionine, EC 3.4.11.23
   Glycyl-L-methionine + H2O <-> Glycine + L-methionine  (cytoplasm)
   Genes: g.26459.CDS.299 or g.26459.CDS.358 or g.26459.CDS.83 or g.26459.CDS.203
   MetaNetX MNXR63965

10. Hydrolysis of Glycyl-L-asparagine, EC 3.4.11.23
   Glycyl-L-asparagine + H2O <-> L-asparagine + Glycine  (cytoplasm)
   Genes: g.26459.CDS.299 or g.26459.CDS.358 or g.26459.CDS.83 or g.26459.CDS.203
   MetaNetX MNXR63971

11. Hydrolysis of Glycyl-L-aspartate, EC 3.4.11.23
   Glycyl-L-aspartate + H2O <-> L-aspartate + Glycine  (cytoplasm)
   Genes: g.26459.CDS.299 or g.26459.CDS.358 or g.26459.CDS.83 or g.26459.CDS.203
   MetaNetX MNXR63975

12. Hydrolysis of Glycyl-L-glutamine, EC 3.4.11.23
   Glycyl-L-glutamine + H2O <-> L-glutamine + Glycine  (cytoplasm)
   Genes: g.26459.CDS.299 or g.26459.CDS.358 or g.26459.CDS.83 or g.26459.CDS.203
   MetaNetX MNXR63972

13. Hydrolysis of Glycyl-L-glutamate, EC 3.4.11.23
   Glycyl-L-glutamate + H2O <-> L-glutamate + Glycine  (cytoplasm)
   Genes: g.26459.CDS.299 or g.26459.CDS.358 or g.26459.CDS.83 or g.26459.CDS.203
   MetaNetX MNXR63973

14. Hydrolysis of Glycylleucine, EC 3.4.11.2
   Glycylleucine + H2O <-> Glycine + L-leucine  (cytoplasm)
   Genes: g.26459.CDS.299 or g.26459.CDS.358 or g.26459.CDS.83 or g.26459.CDS.203
   MetaNetX MNXR100349

15. Hydrolysis of Glycylphenylalanine, EC 3.4.11.2
   Glycylphenylalanine + H2O <-> Glycine + L-phenylalanine  (cytoplasm)
   Genes: g.26459.CDS.299 or g.26459.CDS.358 or g.26459.CDS.83 or g.26459.CDS.203
   MetaNetX MNXR100357

16. Hydrolysis of Prolylglycine, EC 3.4.13.18
   Glycylproline + H2O <-> Glycine + L-proline  (cytoplasm)
   Genes: g.26459.CDS.299 or g.26459.CDS.358 or g.26459.CDS.83 or g.26459.CDS.203
   MetaNetX MNXR100360

17. Hydrolysis of Glycyl-L-tyrosine, EC 3.4.11.23
   Glycyl-L-tyrosine + H2O <-> Glycine + L-tyrosine  (cytoplasm)
   Genes: g.26459.CDS.299 or g.26459.CDS.358 or g.26459.CDS.83 or g.26459.CDS.203
   MetaNetX MNXR29607

18. Gly-Cys aminopeptidase
   Gly-Cys + H2O -> L-cysteine + Glycine  (cytoplasm)
   Genes: g.26459.CDS.299 or g.26459.CDS.358 or g.26459.CDS.83 or g.26459.CDS.203
   MetaNetX MNXR29604

Genes: g.26459.CDS.299, g.26459.CDS.358, g.26459.CDS.83, g.26459.CDS.203